One subsystem of 1348662.3 (emmamglass/PATHGENN), a genome-scale metabolic model of Corynebacterium argentoratense DSM 44202: 20 reactions and 30 genes.
The model file names no subsystems; reactions are grouped by the subsystem or pathway that their identifiers have in BiGG, VMH, KEGG or MetaCyc, so a group may be only a fragment of its pathway.
The model names genes by KEGG entries, such as caz:CARG_06970. These are probably homologs, not this organism's own genes.

reaction | equation | compartment | EC | gene rule | PMID
Phenylalanine Transaminase | Phenylpyruvate + L-Glutamate ⇌ L-Phenylalanine + 2-Oxoglutarate | cytosol | 2.6.1.1, 2.6.1.5, 2.6.1.57 | caz:CARG_06970 or caz:CARG_06265 or caz:CARG_00400 or sti:Sthe_0843 | -
4-Hydroxy-2-Oxopentanoate Pyruvate-Lyase (Acetaldehyde-Forming) | Acetaldehyde + Pyruvate ⇌ 4-Hydroxy-2-oxovalerate | cytosol | 4.1.3.39 | caz:CARG_03205 | -
2-oxopent-4-enoate hydratase | Oxopent-4-enoate + H2O ⇌ 4-Hydroxy-2-oxovalerate | cytosol | 4.2.1.80 | caz:CARG_03195 | -
trans-Cinnamate,NADH:oxygen oxidoreductase (2,3-hydroxylating) | (E)-Cinnamate + NADH + O2 + H+ → cis-3-(3-Carboxyethenyl)-3,5-cyclohexadiene-1,2-diol + NAD | cytosol | 1.14.12.19 | caz:CARG_03210 or caz:CARG_03215 or caz:CARG_03270 or caz:CARG_03220 | -
(2E)-3-(Cis-5,6-Dihydroxycyclohexa-1,3-Dien-1-Yl)Prop-2-Enoate:Nad+ Oxidoreductase | cis-3-(3-Carboxyethenyl)-3,5-cyclohexadiene-1,2-diol + NAD → 2,3-dihydroxicinnamic acid + NADH + H+ | cytosol | 1.3.1.87 | caz:CARG_03230 | -
2,3-dihydroxycinnamate 1,2-dioxygenase | O2 + 2,3-dihydroxicinnamic acid → 2-Hydroxy-6-ketononatrienedioate + H+ | cytosol | 1.13.11.16 | caz:CARG_03190 | -
2-hydroxy-6-ketononotrienedioate hydrolase | H2O + 2-Hydroxy-6-ketononatrienedioate → H+ + Fumarate + Oxopent-4-enoate | cytosol | 3.7.1.-, 3.7.1.14 | caz:CARG_03185 | -
3-phenylpropanoate,NADH:oxygen oxidoreductase (2,3-hydroxylating) | Phenylpropanoate + NADH + O2 + H+ → cis-3-(3-carboxyethyl)-3,5-cyclohexadiene-1,2-diol + NAD | cytosol | 1.14.12.19 | caz:CARG_03210 or caz:CARG_03215 or caz:CARG_03270 or caz:CARG_03220 | -
3-(Cis-5,6-Dihydroxycyclohexa-1,3-Dien-1-Yl)Propanoate:Nad+ Oxidoreductase | cis-3-(3-carboxyethyl)-3,5-cyclohexadiene-1,2-diol + NAD → 2,3-Dihydroxyphenylpropanoate + NADH + H+ | cytosol | 1.3.1.87 | caz:CARG_03230 | -
2,3-dihydroxypheylpropionate 1,2-dioxygenase | O2 + 2,3-Dihydroxyphenylpropanoate → 2-Hydroxy-6-oxonona-2,4-diene-1,9-dioate + H+ | cytosol | 1.13.11.16 | caz:CARG_03190 | -
2-Hydroxy-6-Oxonona-2,4-Diene-1,9-Dioate Succinylhydrolase | 2-Hydroxy-6-oxonona-2,4-diene-1,9-dioate + H2O → Succinate + H+ + Oxopent-4-enoate | cytosol | 3.7.1.-, 3.7.1.14 | caz:CARG_03185 | -
2,3-Dehydroadipyl-Coa Hydratase | (3S)-3-Hydroxyadipyl-CoA ⇌ 5-Carboxy-2-pentenoyl-CoA + H2O | cytosol | 4.2.1.17 | caz:CARG_02380 or caz:CARG_08380 or dex:HWD60_13890 or caz:CARG_03020 | -
Caffeoyl-CoA O-methyltransferase | Caffeoyl-CoA + S-Adenosyl-L-methionine ⇌ Feruloyl-CoA + S-Adenosyl-homocysteine + H+ | cytosol | 2.1.1.104 | mhd:Marky_1547 | -
3-Hydroxyadipyl-Coa Dehydrogenase | NAD + (3S)-3-Hydroxyadipyl-CoA ⇌ NADH + H+ + 3-Oxoadipyl-CoA | cytosol | 1.1.1.157, 1.1.1.35 | caz:CARG_06505 | -
Succinyl-CoA:acetyl-CoA C-acyltransferase | Succinyl-CoA + Acetyl-CoA ⇌ 3-Oxoadipyl-CoA + CoA | cytosol | 2.3.1.-, 2.3.1.16, 2.3.1.174 | caz:CARG_06485 | -
N-Benzoylglycine amidohydrolase | Hippurate + H2O ⇌ Benzoate + Glycine | cytosol | 3.5.1.32 | care:LT85_2499 or rht:NT26_3618 | -
2-phenylacetamide amidohydrolase | 2-Phenylacetamide + H2O + H+ ⇌ NH3 + PACT | cytosol | 3.5.1.4 | mvq:MYVA_1393 or lagg:B0E33_10030 or cfk:CFRA_11070 | -
Phenylacetate-Coa Ligase | PACT + ATP + CoA → Phenylacetyl-CoA + PPi + AMP + 2 H+ | cytosol | 6.2.1.30 | dwd:DSCW_47150 | -
Phenylacetyl-Coa:Oxygen Oxidoreductase (1,2-Epoxidizing) | NADPH + O2 + H+ + Phenylacetyl-CoA → 2-(1,2-Epoxy-1,2-dihydrophenyl)acetyl-CoA + H2O + NADP | cytosol | 1.14.13.149 | chu:CHU_1564 or ddr:Deide_04590 or npn:JI59_20045 | -
Acetaldehyde Dehydrogenase (Acetylating) | NAD + CoA + Acetaldehyde ⇌ NADH + Acetyl-CoA + H+ | cytosol | 1.2.1.10 | caz:CARG_03200 | -

Genes: caz:CARG_06970, caz:CARG_06265, caz:CARG_00400, sti:Sthe_0843, caz:CARG_03205, caz:CARG_03230, dwd:DSCW_47150, caz:CARG_06485, caz:CARG_03210, caz:CARG_03215, caz:CARG_03270, caz:CARG_03220, caz:CARG_02380, caz:CARG_08380, dex:HWD60_13890, caz:CARG_03020, chu:CHU_1564, ddr:Deide_04590, npn:JI59_20045, mhd:Marky_1547, caz:CARG_06505, care:LT85_2499, rht:NT26_3618, mvq:MYVA_1393, lagg:B0E33_10030, cfk:CFRA_11070, caz:CARG_03190, caz:CARG_03195, caz:CARG_03185, caz:CARG_03200

Subsystem: Phenylalanine metabolism